One subsystem of B_bin.31 (SizheQiu/OralMicroIX), a genome-scale metabolic model of an organism or community that the file does not name: 32 reactions and 18 genes.
The model file names no subsystems; reactions are grouped by the subsystem or pathway that their identifiers have in BiGG, VMH, KEGG or MetaCyc, so a group may be only a fragment of its pathway.

1. 3-hydroxyacyl-[acyl-carrier-protein] dehydratase (n-C10:0), EC 2.3.1.-, 2.3.1.85, 2.3.1.86, 4.2.1.58, 4.2.1.59, 4.2.1.60, 4.2.1.61
   (R)-3-Hydroxydecanoyl-[acyl-carrier protein] -> H2O + Trans-Dec-2-enoyl-[acyl-carrier protein]  (cytosol)
   Genes: k141_2310408_length_3384_cov_8_9763_4
   KEGG R04535; MetaNetX MNXR94876

2. Enoyl-[acyl-carrier-protein] reductase (NADH) (n-C10:0), EC 2.3.1.-
   H+ + Nicotinamide adenine dinucleotide - reduced + Trans-Dec-2-enoyl-[acyl-carrier protein] -> Decanoyl-ACP (n-C10:0ACP) + Nicotinamide adenine dinucleotide  (cytosol)
   Genes: k141_973888_length_3354_cov_9_5325_5
   MetaNetX MNXR97845

3. Fatty-acyl-ACP hydrolase, EC 3.1.2.21
   Decanoyl-ACP (n-C10:0ACP) + H2O -> Acyl carrier protein + Decanoate (n-C10:0) + H+  (cytosol)
   MetaNetX MNXR99086

4. 3-hydroxyacyl-[acyl-carrier-protein] dehydratase (n-C14:0), EC 2.3.1.-, 2.3.1.85, 2.3.1.86, 4.2.1.59, 4.2.1.61
   (R)-3-Hydroxytetradecanoyl-[acyl-carrier protein] -> H2O + Trans-Tetradec-2-enoyl-[acyl-carrier protein]  (cytosol)
   Genes: k141_2310408_length_3384_cov_8_9763_4
   KEGG R04568; MetaNetX MNXR94879

5. Enoyl-[acyl-carrier-protein] reductase (NADH) (n-C14:0), EC 2.3.1.-
   H+ + Nicotinamide adenine dinucleotide - reduced + Trans-Tetradec-2-enoyl-[acyl-carrier protein] -> Myristoyl-ACP (n-C14:0ACP) + Nicotinamide adenine dinucleotide  (cytosol)
   Genes: k141_973888_length_3354_cov_9_5325_5
   MetaNetX MNXR97851

6. 3-hydroxyacyl-[acyl-carrier-protein] dehydratase (n-C14:1), EC 4.2.1.61
   (R)-3-hydroxy-cis-myristol-7-eoyl-[acyl-carrier protein] + H+ -> H2O + Trans-3-cis-7-myristoleoyl-[acyl-carrier protein]  (cytosol)
   Genes: k141_2310408_length_3384_cov_8_9763_4
   MetaNetX MNXR94880

7. Enoyl-[acyl-carrier-protein] reductase (NADH) (n-C14:1), EC 1.3.1.9
   H+ + Nicotinamide adenine dinucleotide - reduced + Trans-3-cis-7-myristoleoyl-[acyl-carrier protein] -> Nicotinamide adenine dinucleotide + Cis-tetradec-7-enoyl-[acyl-carrier protein] (n-C14:1)  (cytosol)
   Genes: k141_973888_length_3354_cov_9_5325_5
   MetaNetX MNXR97853

8. 3-hydroxyacyl-[acyl-carrier-protein] dehydratase (n-C8:0), EC 2.3.1.-, 2.3.1.85, 2.3.1.86, 4.2.1.58, 4.2.1.59, 4.2.1.61
   (R)-3-Hydroxyoctanoyl-[acyl-carrier protein] -> H2O + Trans-Oct-2-enoyl-[acyl-carrier protein]  (cytosol)
   Genes: k141_2310408_length_3384_cov_8_9763_4
   KEGG R04537; MetaNetX MNXR94888

9. Enoyl-[acyl-carrier-protein] reductase (NADH) (n-C8:0), EC 2.3.1.-
   H+ + Nicotinamide adenine dinucleotide - reduced + Trans-Oct-2-enoyl-[acyl-carrier protein] -> Nicotinamide adenine dinucleotide + Octanoyl-ACP (n-C8:0ACP)  (cytosol)
   Genes: k141_973888_length_3354_cov_9_5325_5
   MetaNetX MNXR97867

10. Fatty-acyl-ACP hydrolase, EC 3.1.2.21
   H2O + Octanoyl-ACP (n-C8:0ACP) -> Acyl carrier protein + H+ + Octanoate (n-C8:0)  (cytosol)
   MetaNetX MNXR99125

11. D-alanine-D-alanine ligase (reversible), EC 6.3.2.4
   2 D-Alanine + ATP <-> ADP + D-Alanyl-D-alanine + H+ + Phosphate  (cytosol)
   Genes: k141_240575_length_15757_cov_13_7994_1
   Rhea 11224, 11225; KEGG R01150; MetaNetX MNXR95678

12. UDP-N-acetylmuramoyl-L-alanyl-D-glutamyl-meso-2,6-diaminopimeloyl-D-alanyl-D-alanine synthetase, EC 6.3.2.10
   D-Alanyl-D-alanine + ATP + UDP-N-acetylmuramoyl-L-alanyl-D-gamma-glutamyl-meso-2,6-diaminopimelate -> ADP + H+ + Phosphate + UDP-N-acetylmuramoyl-L-alanyl-D-glutamyl-meso-2,6-diaminopimeloyl-D-alanyl-D-alanine  (cytosol)
   MetaNetX MNXR105094

13. Phospho-N-acetylmuramoyl-pentapeptide-transferase (meso-2,6-diaminopimelate), EC 2.7.8.13
   Undecaprenyl phosphate + UDP-N-acetylmuramoyl-L-alanyl-D-glutamyl-meso-2,6-diaminopimeloyl-D-alanyl-D-alanine -> Undecaprenyl-diphospho-N-acetylmuramoyl-L-alanyl-D-glutamyl-meso-2,6-diaminopimeloyl-D-alanyl-D-alanine + UMP  (cytosol)
   Genes: k141_1333953_length_7151_cov_13_0000_4
   MetaNetX MNXR102373

14. UDP-N-acetylglucosamine-N-acetylmuramyl-(pentapeptide)pyrophosphoryl-undecaprenol N-acetylglucosamine transferase, EC 2.4.1.227
   UDP-N-acetyl-D-glucosamine + Undecaprenyl-diphospho-N-acetylmuramoyl-L-alanyl-D-glutamyl-meso-2,6-diaminopimeloyl-D-alanyl-D-alanine -> H+ + Undecaprenyl-diphospho-N-acetylmuramoyl-(N-acetylglucosamine)-L-ala-D-glu-meso-2,6-diaminopimeloyl-D-ala-D-ala + UDP  (cytosol)
   Rhea 31227, 31228; KEGG R05032, R06174; MetaNetX MNXR139325

15. Fatty-acid-CoA ligase (dodecanoate transport via vectoral Co-A coupling)
   ATP [cytosol] + Coenzyme A [cytosol] + Dodecanoate (n-C12:0) [periplasm] + H+ [periplasm] -> AMP [cytosol] + Dodecanoyl-CoA (n-C12:0CoA) [cytosol] + H+ [cytosol] + Diphosphate [cytosol]
   MetaNetX MNXR99144

16. Fatty-acid-CoA ligase (tetradecanoate transport via vectoral Co-A coupling)
   ATP [cytosol] + Coenzyme A [cytosol] + H+ [periplasm] + Tetradecanoate (n-C14:0) [periplasm] -> AMP [cytosol] + H+ [cytosol] + Diphosphate [cytosol] + Tetradecanoyl-CoA (n-C14:0CoA) [cytosol]
   MetaNetX MNXR99147

17. Fatty-acid-CoA ligase (tetradecenoate transport via vectoral Co-A coupling)
   ATP [cytosol] + Coenzyme A [cytosol] + H+ [periplasm] + Tetradecenoate (n-C14:1) [periplasm] -> AMP [cytosol] + H+ [cytosol] + Diphosphate [cytosol] + Tetradecenoyl-CoA (n-C14:1CoA) [cytosol]
   MetaNetX MNXR99149

18. Fatty-acid-CoA ligase (hexadecanoate transport via vectoral Co-A coupling)
   ATP [cytosol] + Coenzyme A [cytosol] + H+ [periplasm] + Hexadecanoate (n-C16:0) [periplasm] -> AMP [cytosol] + H+ [cytosol] + Palmitoyl-CoA (n-C16:0CoA) [cytosol] + Diphosphate [cytosol]
   Rhea 51716, 51717; MetaNetX MNXR99155

19. Glucosamine-1-phosphate N-acetyltransferase, EC 2.3.1.157, 2.3.1.4
   Acetyl-CoA + D-Glucosamine 1-phosphate -> N-Acetyl-D-glucosamine 1-phosphate + Coenzyme A + H+  (cytosol)
   Genes: k141_2920692_length_3201_cov_11_7137_1 or k141_323527_length_3997_cov_11_0000_4
   MetaNetX MNXR99841

20. UDP-N-acetylglucosamine diphosphorylase, EC 2.7.7.23
   N-Acetyl-D-glucosamine 1-phosphate + H+ + UTP -> Diphosphate + UDP-N-acetyl-D-glucosamine  (cytosol)
   Genes: k141_2920692_length_3201_cov_11_7137_1 or k141_323527_length_3997_cov_11_0000_4
   MetaNetX MNXR105033

21. UDP-N-acetylglucosamine 2-epimerase, EC 5.1.3.14
   UDP-N-acetyl-D-glucosamine <-> UDP-N-acetyl-D-mannosamine  (cytosol)
   Rhea 17213, 17214; KEGG R00420; MetaNetX MNXR141025

22. UDP-N-acetylglucosamine 1-carboxyvinyltransferase, EC 2.5.1.7
   Phosphoenolpyruvate + UDP-N-acetyl-D-glucosamine -> Phosphate + UDP-N-acetyl-3-O-(1-carboxyvinyl)-D-glucosamine  (cytosol)
   Genes: k141_3450939_length_16120_cov_14_7854_10
   Rhea 18681, 18682; KEGG R00660; MetaNetX MNXR105032

23. UDP-N-acetylenolpyruvoylglucosamine reductase, EC 1.3.1.98
   H+ + Nicotinamide adenine dinucleotide phosphate - reduced + UDP-N-acetyl-3-O-(1-carboxyvinyl)-D-glucosamine -> Nicotinamide adenine dinucleotide phosphate + UDP-N-acetylmuramate  (cytosol)
   Genes: k141_1133115_length_4694_cov_15_0784_3
   Rhea 12248, 12249; KEGG R03192; MetaNetX MNXR141027

24. UDP-N-acetylmuramoyl-L-alanine synthetase, EC 6.3.2.8
   L-Alanine + ATP + UDP-N-acetylmuramate -> ADP + H+ + Phosphate + UDP-N-acetylmuramoyl-L-alanine  (cytosol)
   Genes: k141_323527_length_3997_cov_11_0000_1
   Rhea 23372, 23373; KEGG R03193; MetaNetX MNXR141024

25. UDP-N-acetylmuramoyl-L-alanyl-D-glutamate synthetase, EC 6.3.2.9
   ATP + D-Glutamate + UDP-N-acetylmuramoyl-L-alanine -> ADP + H+ + Phosphate + UDP-N-acetylmuramoyl-L-alanyl-D-glutamate  (cytosol)
   Genes: k141_1333953_length_7151_cov_13_0000_3
   Rhea 16429, 16430; KEGG R02783; MetaNetX MNXR105038

26. UDP-N-acetylmuramoyl-L-alanyl-D-glutamyl-meso-2,6-diaminopimelate synthetase, EC 6.3.2.13
   Meso-2,6-Diaminoheptanedioate + ATP + UDP-N-acetylmuramoyl-L-alanyl-D-glutamate -> ADP + H+ + Phosphate + UDP-N-acetylmuramoyl-L-alanyl-D-gamma-glutamyl-meso-2,6-diaminopimelate  (cytosol)
   Genes: k141_1310815_length_1213_cov_8_3862_1 or k141_3515266_length_1619_cov_5_7280_1
   MetaNetX MNXR105013

27. UTP-glucose-1-phosphate uridylyltransferase (irreversible), EC 2.7.7.64, 2.7.7.9
   D-Glucose 1-phosphate + H+ + UTP -> Diphosphate + UDPglucose  (cytosol)
   Genes: k141_385344_length_11758_cov_13_1064_4
   Rhea 19889, 19890; KEGG R00289; MetaNetX MNXR143121

28. GDP-mannose phyrophosphatase, EC 3.6.1.-, 3.6.1.21
   GDP-D-mannose + H2O -> GMP + 2 H+ + D-Mannose 1-phosphate  (cytosol)
   Rhea 27978, 27979; KEGG R00881; MetaNetX MNXR100092

29. Glutamine-fructose-6-phosphate transaminase, EC 2.6.1.16
   D-Fructose 6-phosphate + L-Glutamine -> D-Glucosamine 6-phosphate + L-Glutamate  (cytosol)
   Genes: k141_1203795_length_1092_cov_2_9621_1 or k141_2042475_length_2699_cov_7_9398_1
   MetaNetX MNXR100107

30. Phosphoglucosamine mutase, EC 5.4.2.10
   D-Glucosamine 1-phosphate <-> D-Glucosamine 6-phosphate  (cytosol)
   Genes: k141_1984988_length_3571_cov_16_8974_4
   Rhea 23424, 23425; KEGG R02060; MetaNetX MNXR102526

31. Glutamate racemase, EC 5.1.1.3
   D-Glutamate <-> L-Glutamate  (cytosol)
   Genes: k141_428697_length_4822_cov_15_0000_1
   Rhea 12813, 12814; KEGG R00260; MetaNetX MNXR100288

32. Undecaprenyl-diphosphatase
   H2O + Undecaprenyl diphosphate -> H+ + Phosphate + Undecaprenyl phosphate  (cytosol)
   Genes: k141_3275475_length_12223_cov_15_0000_2
   Rhea 17069, 17070; MetaNetX MNXR105042

Subsystem: Cell Envelope Biosynthesis